# C5-Branched dibasic acid metabolism - Rhodococcus sp. WB1
KEGG pathway rhow00660
Organism: Rhodococcus sp. WB1 (Prokaryotes > Bacteria > Actinomycetota > Rhodococcus)
Derived from the reference map by orthology, which does not show that the pathway is active here.
Class: Metabolism > Carbohydrate metabolism

Isoleucine biosynthesis, pyruvate => 2-oxobutanoate (module M00535, partly present):
1) Pyruvate => (R)-2-Methylmalate. Reaction R07399. No gene is listed for this step.
2) (R)-2-Methylmalate <=> 2-Methylmaleate. (R)-2-Methylmalate <=> 2-Methylmaleate + H2O (R03896, EC 4.2.1.35). Catalysed by 3-isopropylmalate/(R)-2-methylmalate dehydratase large subunit: A4U64_08430, A4U64_24050; 3-isopropylmalate/(R)-2-methylmalate dehydratase small subunit: A4U64_08435, A4U64_24055.
3) 2-Methylmaleate <=> D-erythro-3-Methylmalate. 2-Methylmaleate + H2O <=> D-erythro-3-Methylmalate (R03898, EC 4.2.1.35). Catalysed by 3-isopropylmalate/(R)-2-methylmalate dehydratase large subunit: A4U64_08430, A4U64_24050; 3-isopropylmalate/(R)-2-methylmalate dehydratase small subunit: A4U64_08435, A4U64_24055.
4) D-erythro-3-Methylmalate <=> 2-Oxobutanoate. 2-Oxobutanoate + CO2 + NADH + H+ <=> D-erythro-3-Methylmalate + NAD+ (R00994, EC 1.1.1.85). Catalysed by 3-isopropylmalate dehydrogenase: A4U64_08385, A4U64_10120.

Further reactions:
- Pyruvate => Parapyruvate. Parapyruvate <=> 2 Pyruvate (R00008, EC 4.1.3.17). Catalysed by 4-hydroxy-4-methyl-2-oxoglutarate aldolase: A4U64_03220.
- Pyruvate => (S)-2-Acetolactate. (S)-2-Acetolactate + CO2 <=> 2 Pyruvate (R00226, EC 2.2.1.6). Catalysed by acetolactate synthase I/II/III large subunit: A4U64_00280, A4U64_08360, A4U64_09555; acetolactate synthase I/III small subunit: A4U64_08365.
- Itaconate <=> Itaconyl-CoA. ATP + Itaconate + CoA <=> ADP + Orthophosphate + Itaconyl-CoA (R02404, EC 6.2.1.5). Catalysed by succinyl-CoA synthetase alpha subunit: A4U64_17765; succinyl-CoA synthetase beta subunit: A4U64_17770.
- Itaconyl-CoA <=> Itaconate. Succinyl-CoA + Itaconate <=> Succinate + Itaconyl-CoA (R02407, EC 2.8.3.-). Catalysed by itaconate CoA-transferase: A4U64_01685.
- (S)-2-Methylmalate <=> (3S)-Citramalyl-CoA. Succinyl-CoA + (S)-2-Methylmalate <=> Succinate + (3S)-Citramalyl-CoA (R03154, EC 2.8.3.22). Catalysed by itaconate CoA-transferase: A4U64_01685.
